Exchange/demand reaction in Streptococcus agalactiae GB00663
Subsystem of AGORA2 Streptococcus agalactiae GB00663, a genome-scale metabolic model of Streptococcus agalactiae GB00663, version 2.01. It holds 477 reactions and 125 genes.

reaction | equation | compartment | EC | gene rule | PMID
DM_atp_c_: Demand for ATP, Cytosolic | ATP + H2O -> ADP + H+ + phosphate | cytosol | - | - | -
dreplication: DNA replication | -> DNA replication | cytosol | - | SAG0338_RS118205 and SAG0338_RS119440 and unknown gene and SAG0338_RS113585 and SAG0338_RS113685 and SAG0338_RS115905 and (WP_000221690.1 or SAG0338_RS115780) and SAG0338_RS112395 and (SAG0338_RS115785 or QOR44_RS07790 [WP_000351869.1]) and SAG0338_RS112955 and (SAG0338_RS115300 or SAG0338_RS115305 or WP_000609374.1 or SAG0338_RS116315) and SAG0338_RS112885 and (SAG0338_RS117670 or SAG0338_RS113280) and (SAG0338_RS120350 or WP_000246611.1) and SAG0338_RS112960 and SAG0338_RS115025 and (WP_001152975.1 or SAG0338_RS113185) and SAG0338_RS114185 and unknown gene and SAG0338_RS113880 and (SAG0338_RS112400 or dnaA [WP_000138202.1]) and (SAG0338_RS114660 or gyrB [WP_000134196.1] or QOR44_RS03030 [WP_001106189.1]) and (WP_000196869.1 or SAG0338_RS111850 or WP_000734875.1) | -
pbiosynthesis: Protein biosynthesis | -> Protein biosynthesis | cytosol | - | SAG0338_RS116320 and SAG0338_RS114060 and SAG0338_RS119545 and SAG0338_RS111565 and (SAG0338_RS01000000121590 or SAG0338_RS112685) and SAG0338_RS111630 and SAG0338_RS111240 and SAG0338_RS116775 and SAG0338_RS115205 and SAG0338_RS111625 and SAG0338_RS116120 and SAG0338_RS119585 and SAG0338_RS112340 and unknown gene and SAG0338_RS115175 and SAG0338_RS119565 and SAG0338_RS111555 and SAG0338_RS116130 and SAG0338_RS119520 and SAG0338_RS119510 and SAG0338_RS119555 and SAG0338_RS118685 and SAG0338_RS118905 and SAG0338_RS119595 and SAG0338_RS118710 and SAG0338_RS115130 and (fmt [WP_000163893.1] or SAG0338_RS118200) and SAG0338_RS116710 and SAG0338_RS112605 and SAG0338_RS117325 and SAG0338_RS114250 and SAG0338_RS112455 and SAG0338_RS112690 and SAG0338_RS118430 and SAG0338_RS119375 and unknown gene and SAG0338_RS119475 and SAG0338_RS113490 and SAG0338_RS118980 and SAG0338_RS119515 and SAG0338_RS119590 and SAG0338_RS119500 and SAG0338_RS119530 and SAG0338_RS112590 and SAG0338_RS111245 and SAG0338_RS113235 and SAG0338_RS119550 and SAG0338_RS114930 and SAG0338_RS112255 and SAG0338_RS119495 and SAG0338_RS118735 and SAG0338_RS120820 and SAG0338_RS119535 and SAG0338_RS116310 and SAG0338_RS119575 and SAG0338_RS111505 and (SAG0338_RS119525 or SAG0338_RS116515) and SAG0338_RS119570 and SAG0338_RS119470 and SAG0338_RS116125 and SAG0338_RS118495 and SAG0338_RS119580 and SAG0338_RS112720 and SAG0338_RS116595 and SAG0338_RS116590 and SAG0338_RS112695 and SAG0338_RS119505 and SAG0338_RS111860 and SAG0338_RS119560 and SAG0338_RS119540 and SAG0338_RS112700 and SAG0338_RS118740 and SAG0338_RS113775 and SAG0338_RS114740 and SAG0338_RS118420 and SAG0338_RS113480 and SAG0338_RS119460 | -
rtranscription: RNA transcription | -> RNA transcription | cytosol | - | unknown genes and SAG0338_RS114205 and SAG0338_RS111475 and SAG0338_RS114190 and SAG0338_RS111410 and SAG0338_RS114210 and SAG0338_RS119465 and (WP_000754611.1 or SAG0338_RS120560) and SAG0338_RS118505 and SAG0338_RS118510 and (rpoD [WP_000818341.1] or SAG0338_RS111845) and SAG0338_RS120705 | -
Boundary reactions, cytosol, leaves the system: 5-deoxyribose; 5-Methylthio-D-ribose; Hydroquinone; Sodium; Biotin; 5-Deoxyadenosine; teichuronic acid (GlcA + GalNac, 45 repeating unit).
Boundary reactions, cytosol, both ways: 4,5-dihydroxy-2,3-pentanedione; Produced biomass; Peptidoglycan polymer (n-1 subunits); Sulfur.
Boundary reactions, extracellular space, both ways: 1-hydroxy S-ibuprofen; 1-hydroxy S-ibuprofen-glucuronide; 1-OH-midazolam-glucuronide; 1-OH-midazolam; meso-2,6-Diaminoheptanedioate; 2-hydroxy-atorvastatin-acid / ortho-hydroxy-atorvastatin acid; 2-hydroxy-atorvastatin-acyl-glucuronide; 2-hydroxy-atorvastatin-lactone / ortho-hydroxy-atorvastatin lactone; 2-hydroxy-atorvastatin-lactone-glucuronide; 2-hydroxy-S-ibuprofen; 2-hydroxy S-ibuprofen-glucuronide; 2-Hydroxycarbamazepine; 2-Hydroxy Carbamazepine Glucuronide; 2-Hydroxymetronidazole; 2-Hydroxymetronidazole Glucuronide; 3-hydroxy S-ibuprofen; 3-hydroxy S-ibuprofen-glucuronide; 3-methoxy-acetaminophen; 3-Hydroxycarbamazepine; 3-Hydroxy Carbamazepine Glucuronide; 3-Hydroxydesloratadine; 3-Hydroxydesloratadine Glucuronide; 3-Hydroxy N-Desethylamiodarone (3-Hydroxy_MDEA) (M8); 3-Hydroxy N-Desethylamiodarone Glucuronide (3-Hydroxy_MDEA_Glc) (M15); 3-Hydroxymorphinan; 3-Hydroxymorphinan O-Glucuronide; 4-Amino-5-hydroxymethyl-2-methylpyrimidine; 4-Dehydroxytempol; 4-Dehydroxytempol 1-O-Glucuronide; 4-OH-midazolam-glucuronide; 4-Hydroxydiclofenac; 4-Hydroxydiclofenac Glucuronide; 4-Hydroxybenzyl Ketoprofen; 4-Hydroxybenzyl Ketoprofen Glucuronide; 4-Hydroxy Levamisole (M1); 4-Hydroxy Levamisole Glucuronide; 4-Hydroxymethamphetamine; 4-Hydroxymethamphetamine Glucuronide; 4-Hydroxypropanolol; 4-Hydroxypropranolol Glucuronide; 4-Hydroxytriazolam; 4-Hydroxy Triazolam Glucuronide; 4-Hydroxyvoriconazole; 4-Hydroxyvoriconazole Glucuronide; 4-OH-midazolam; 5-Hydroxy-Sulfapyridine; 5-Hydroxy-Sulfapyridine-O-Glucuronide; 5-hydroxy-fluvastatin; 5-hydroxy-fluvastatin-glucuronide; 6-beta-OH-gliclazide; 6-beta-OH-gliclazide-glucuronide; 6-hydroxy-fluvastatin; 6-hydroxy-fluvastatin-glucuronide; 7-Aminoclonazepam; 7-beta-OH-gliclazide; 7-beta-OH-gliclazide-glucuronide; 7-hydroxy-Efavirenz; 7-hydroxy-Efavirenz Glucuronide; 8,14-Dihydroxyefavirenz; 8,14-Dihydroxyefavirenz Glucuronide; 8-hydroxy-Efavirenz; 8-hydroxy-Efavirenz Glucuronide; chenodeoxycholate; N-Hydroxylated Phenacetin; N-Hydroxylated Phenacetin Glucuronide; R-6-Hydroxywarfarin; R-6-Hydroxywarfarin Glucuronate; R-7-Hydroxywarfarin; R-7-Hydroxy Warfarin Glucuronate; R-8-Hydroxywarfarin; R-8-Hydroxywarfarin Glucuronate; S-4-Hydroxywarfarin; S-4-Hydroxywarfarin Glucuronate; S-6-Hydroxywarfarin; S-6-Hydroxywarfarin Glucuronate; Acetate; Acetyl 4-Aminobenzoylglycine; Acetyl 4-Aminobenzoylglycine Glucuronide; Acetaldehyde; N-acetyl-D-glucosamine; acetaminophen/ paracetamol; Acetaminophen Glucuronide; Acetaminophen glucuronide; N-acetylneuraminate; (R)-Acetoin; Adenine; Adenosylcobalamin; L-alanine; L-alanyl-L-aspartate; L-alanyl-L-glutamine; L-alanyl-L-glutamate; L-alanylglycine; L-alanyl-L-histidine; L-alanyl-L-leucine; L-alanyl-L-threonine; 4-Hydroxyalprazolam; 4-Hydroxyalprazolam Glucuronide; Alpha-Hydroxyalprazolam; Alpha-Hydroxyalprazolam Glucuronide; Desmethylalfentanil (AM14); Desmethylalfentanil Glucuronide (AM14 Glucuronide); AM1c (cyclosporine); AM1c-glucuronide (cyclosporine); N-(4-Hydroxyphenyl)Propanamide (AM5); N-(4-Hydroxyphenyl)Propanamide Glucuronide (AM5 Glucuronide); Desmethylnoralfentanil (AM6); Desmethylnoralfentanil Glucuronide (AM6 Glucuronide); Amiodarone; Carboxylamiodarone (M12); Carboxylamiodarone Glucuronide (M19); Amiodarone Glucuronide (M16); 4-Aminobenzoylglycine; 4-Aminobenzoylglycine Glucuronide; Oxidation Product Of M3 M6; Amantadine M6 Glucuronide; 7-Amino Nitrozepam; L-arabinose; Arbutin; L-arginine; Arsenobetaine; L-asparagine; L-aspartate; atorvastatin-acid; atorvastatin-acyl-glucuronide / G2; atorvastatin-ether-glucuronide -G1; atorvastatin-lactone; atorvastatin-lactone-ether-glucuronide / G3; (Bis-(P-Hydroxyphenyl)-Pyridyl-2-Methane; Bis-(P-Hydroxy-Phenyl)-Pyridyl-2-Methane Glucuronide; BILR 355; BILR M10; BILR M12; BILR M14; BILR M15; BILR M16; BILR M7; Bosentan; Bosentan Glucuronide; Biotin; benzoate; Benzoic Acid Glucuronide; calcium(2+); S-carboxy ibuprofen; S-carboxy ibuprofen glucuronide; Carbamazepine; Carbamazepine Glucuronide; Cadmium; CD6168; CD6168 Glucuronide; cellobiose.
Boundary reactions, extracellular space, both ways: L-cysteinylglycine; Chloramphenicol; Chloramphenicol 3-Glucuronide; Choline; Cholate; Choline sulfate; Citrate; Chloride; Celecoxib; Carboxycelecoxib; Carboxycelecoxib Glucuronide; Celecoxib Glucuronide; Clopidogrel Carboxylic Acid; Clopidogrel Acyl-Beta-D-Glucuronide; Carbon dioxide; Co2+; L-Carnitine; cerivastatin-M1; cerivastatin-M23; crotonobetaine; Cu2+; cerivastatin-M1-glucuronide; cerivastatin-M23-glucuronide; L-cysteine; Clonazepam; Deaminated Amiodarone (M5); Deaminated Amiodarone Glucuronide (M14); Diclofenac; Diclofenac Acyl Glucuronide; deoxycholic acid; Di-N-Desethylamiodarone (DDEA); Di-N-Desethylamiodarone Glucuronide Conjugate (DDEA_Glc); Desmethylastemizole; Desmethylastemozole Glucuronide; Gemcitabine; 2,2-Difluorodeoxyuridine; glycochenodeoxycholate; 1,4-Dihydroxy-2-naphthoate; Diacetyl; Digoxin; Digoxin 16-Glucuronide; Deleobuvir; Deleobuvir Glucuronide; 5-O-Desmethyl Donepezil; 6-O-Desmethyldonepezil; Donepezil Metabolite M11; Donepezil Metabolite M12; Donepezil Metabolite M13; Donepezil Metabolite M14; Donepezil Metabolite M9; Etravarine Dihydroxylated (M4, M5, M6); Etravarine Dihydroxylated Glucuronide; Dihydroxyvoriconazole; Dihydroxyvoriconazole Glucuronide; 2-deoxy-D-ribose; Dextrorphan; Dextrorphan O-Glucuronide; Efavirenz; Efavirenz Glucuronide; Eltrombopag; Eltrombopag Glucuronide (M2); Eltrombopag M3 (Glucuronide Conjugate); Eltrombopag M4 (Glucuronide Conjugate); Estradiol c; Estriol c; Estrone cytosol; Ethanol; Ezetimibe; Ezetimibe Glucuronide; Fe2+; Fe3+; Ferrichrome; Formate; D-Fructose; fluvastatin; fluvstatin-glucuronide; des-isopropyl-dihydro-fluvastatin-tetranor; des-isopropyl-dihydro-fluvastatin-tetranor-glucuronide; D-Galactose; galactitol; D-Glucosamine; gamma-butyrobetaine; glycocholate; glucuronide-conjugate of 3-methoxy-acetaminophen; D-glucose; D-glucuronate; L-glutamine; Galantamine; Galantamine Glucuronide; L-glutamate; Glycine; Glycyl-L-asparagine; Glycyl-L-aspartate; glycine betaine; Glycerol; Glycerol 3-phosphate; Gly-Cys; Glycyl-L-glutamine; Glycyl-L-glutamate; Glycylleucine; Glycyl-L-methionine; Glycylphenylalanine; Glycylproline; Glycyl-L-tyrosine; Gemfibrozil; Gemfibrozil 1-O-Beta-Glucuronide; Gemfibrozil M1 (4-Ring Hydroxylated Metabolite); Gemfibrozil M2 (Benzyl Alcohol Metabolite); Gemfibrozil M3 (Benzoic Acid Metabolite); M3 Glucuronide; M2 Glucuronide; M1 Glucuronide; glucuronide-thiomethyl-acetaminophen conjugate; proton; Water; Hydrogen sulfide; Hg2+; L-histidine; Hesperetin; Hesperetin 3,7-Diglucuronide; Hesperetin 3-O-Glucuronide (Aglycone Of Hesperidin); Hesperetin 3-O-Sulfate; Hesperetin 3-O-Glucuronide 7-Sulfate; Hesperetin 7-O-Glucuronide (Aglycone Of Hesperidin); Hesperetin 7-O-Sulfate; Hesperetin 7-O-Glucuronide 3-Sulfate; ibuprofen-S; ibuprofen acyl glucuronide; L-isoleucine; Indomethacin; Indomethacin Glucuronide; Indinavir; Indanyl Glucuronide M1; Isosorbide 5-Mononitrate; Isosorbide 5-Mononitrate 2-Beta-D-Glucuronide; potassium; Ketoprofen (2-(3-Benzoylphenyl)Propionic Acid); Ketoprofen Glucuronide; D-lactate; L-lactate; L-leucine; Losartan-E3174/ losartan-M6; Losartan; Losartan-N1-glucuronide; Losartan-M4 (glucuronide derivative); Losartan-N2-glucuronide / Losartan-M7; L-lysine; Maltose; Maltohexaose; maltotriose.
Boundary reactions, extracellular space, both ways: D-Mannose; Midazolam; Midazolam Glucuronide; Midazolam-Glucuronide; D-Methionine; L-methionine; L-methionyl-L-alanine; L-methionine-R-sulfoxide; L-Methionine Sulfoxide; magnesium; Misonidazole; Misonidazole Glucuronide; Mn2+; D-Mannitol; Menaquinone 7; Menaquinone 8; Morphine; Morphine 3-Glucuronide; Morphine 6-Glucuronide; Metronidazole; Metronidazole Beta-D-Glucuronide; Sodium; Nicotinate; Nitrosochloramphenicol; Ammonium; Nisoldipine (M5); Nisoldipine (M5) Glucuronide; Norverapamil; Norverapamil Glucuronide; Nitrazepam, Benzalin, Neozepam; O2; O-Desmethylepigalantamine; O-Desmethylepigalantamine Glucuronide; O-Desmethylgalantamine; O-Desmethylgalantamine Glucuronide; Etravarine Monohydroxylated (M1, M2, M3); Etravarine Monohydroxylated Glucuronide (M7); P-Hydroxyphenobarbital; Phenobarbital O-Glucuronide; Ornithine; Lead; L-phenylalanine; Protoheme; p-hydroxyphenylpropionic acid; 3-(3-Hydroxyphenyl)Propionate Glucuronide; Phenacetin Glucuronide; hydrogenphosphate; (R)-Pantothenate; L-proline; Probenecid; Probenecid Acyl Beta-D-Glucuronide; Prontosil; Prontosil Glucuronide; Propranolol; Propranolol Glucuronide; Paroxetine Mi; Paroxetine Mii; Paroxetine Mii Glucuronide; Paroxetine Mi Glucuronide; Putrescine; pitavastatin; pitavastatin-glucuronide; pullulan (n=1200 repeat units, alpha-1,4 and alph-1,6 bounds); pravastatin; pravastatin glucuronide; Ubiquinone-8; R406; Lactam N-Glucuronide Of R406; R529; Glucuronide R529; Regorafenib; Repaglinide; Repaglinide Acyl-Beta-D-Glucuronide; D-ribose; Riboflavin; SKF 104557 (N-Despropyl Ropinirole); SKF 104557 Carbamyl Glucuronide; SKF 96990; SKF 96990 Glucuronide; Hydroxy Ropinirole; SKF 89124 Glucuronide; rosuvastatin; rosuvastatin-glucuronide; Salicin; Sb-611855 (Intermediate Of M3); Sb_Y (Intermediate Of M4); D-glucitol; SCH 488128; SCH 57871; SCH 57871 Glucuronide; L-serine; Nw 1689 (N-Dealkylated Safinamide); Nw 1689 Acyl Glucuronide; Sulfathiazole; Sulfathiazole Glucuronide; simvastatin-acyl-glucuronide; 2-Sulfamoylacetylphenol; 2-Sulfamoylacetylphenol Glucuronide; simvastatin dihydroxy acid form; SN-38; SN38 glucuronide; sulfate; Spermidine; Sulfinpyrazone; Sulfinpyrazone Glucuronide; Sulfinpyrazone Sulfone; Sulfinpyrazone Sulfone Glucuronide; Sitagliptin; Sitagliptin M3 (Ether Glucuronide Conjugate Of A Hydroxylated Derivative); Sitagliptin M4 (N-Carbomyl Glucuronide Conjugate); Succinate; Sucrose; N-(2-Methyl-3-Chlorophenyl)-Anthranilic Acid; Taurine; taurocholate; taurochenodeoxycholate; Taurodeoxycholic acid; Troglitazone; Troglitazone Glucuronide; Thiamin; L-threonine; thiomethyl-sulphoxide-conjugate-acetaminophen; Tolfenamic Acid; Tolfenamic Acid 1A; Tolfenamic Acid 1B; Tolfenamic Acid 1X; Tolfenamic Acid 2; Tolfenamic Acid 2A; Tolfenamic Acid 3; Tolfenamic Acid 4; N-(2-Hydroxymethyl-3-Chlorophenyl)-Anthranilic Acid; N-(2-Hydroxymethyl-3-Chloro-4-Hydroxyphenyl)-Anthranilic Acid; N-(2-Formyl-3-Chlorophenyl) Anthranilic Acid; N-(2-Methyl-3- Chloro-4-Hydroxyphenyl)-Anthranilic Acid; Tolfenamic Acid M4A; N-(2-Methyl-3-Chloro-5-Hydroxyphenyl)-Anthranilic Acid; Tolfenamic Acid M5A; Tolfenamic Acid M5B; N-(2-Carboxy-3-Chlorophenyl)-Anthranilic Acid; N-(2-Methyl-3-Chloro-4-Metoxyphenyl)-Anthranilic Acid; Telmisartan; Telmisartan Glucuronide; thiomethyl-conjugate-acetaminophen; Tolcapone; Tolcapone N-Acetyl Amino Metabolite; Tolcapone N-Acetyl Amino Glucuronide; Tolcapone Amine Derivative; Tolcapone Amine Glucuronide; Tolcapone 3-Beta-D-Glucuronide; Tempol 1-O-Glucuronide And 4-O-Glucoside.
Boundary reactions, extracellular space, both ways: Tempol 4-O-Glucoside; Tempol 4-O-Glucuronide; Tempol Hydroxylamine; Trehalose; L-tryptophan; thiomethyl-sulphoxide-acetaminophen-glucuronide; L-tyrosine; uracil; Urea; L-valine; Xanthine; Zinc.

Genes: SAG0338_RS118205, SAG0338_RS119440, SAG0338_RS113585, SAG0338_RS113685, SAG0338_RS115905, WP_000221690.1, SAG0338_RS115780, SAG0338_RS112395, SAG0338_RS115785, QOR44_RS07790, SAG0338_RS112955, SAG0338_RS115300, SAG0338_RS115305, WP_000609374.1, SAG0338_RS116315, SAG0338_RS112885, SAG0338_RS117670, SAG0338_RS113280, SAG0338_RS120350, WP_000246611.1, SAG0338_RS112960, SAG0338_RS115025, WP_001152975.1, SAG0338_RS113185, SAG0338_RS114185, SAG0338_RS113880, SAG0338_RS112400, dnaA, SAG0338_RS114660, gyrB, QOR44_RS03030, WP_000196869.1, SAG0338_RS111850, WP_000734875.1, SAG0338_RS116320, SAG0338_RS114060, SAG0338_RS119545, SAG0338_RS111565, SAG0338_RS01000000121590, SAG0338_RS112685, SAG0338_RS111630, SAG0338_RS111240, SAG0338_RS116775, SAG0338_RS115205, SAG0338_RS111625, SAG0338_RS116120, SAG0338_RS119585, SAG0338_RS112340, SAG0338_RS115175, SAG0338_RS119565, SAG0338_RS111555, SAG0338_RS116130, SAG0338_RS119520, SAG0338_RS119510, SAG0338_RS119555, SAG0338_RS118685, SAG0338_RS118905, SAG0338_RS119595, SAG0338_RS118710, SAG0338_RS115130, fmt, SAG0338_RS118200, SAG0338_RS116710, SAG0338_RS112605, SAG0338_RS117325, SAG0338_RS114250, SAG0338_RS112455, SAG0338_RS112690, SAG0338_RS118430, SAG0338_RS119375, SAG0338_RS119475, SAG0338_RS113490, SAG0338_RS118980, SAG0338_RS119515, SAG0338_RS119590, SAG0338_RS119500, SAG0338_RS119530, SAG0338_RS112590, SAG0338_RS111245, SAG0338_RS113235, SAG0338_RS119550, SAG0338_RS114930, SAG0338_RS112255, SAG0338_RS119495, SAG0338_RS118735, SAG0338_RS120820, SAG0338_RS119535, SAG0338_RS116310, SAG0338_RS119575, SAG0338_RS111505, SAG0338_RS119525, SAG0338_RS116515, SAG0338_RS119570, SAG0338_RS119470, SAG0338_RS116125, SAG0338_RS118495, SAG0338_RS119580, SAG0338_RS112720, SAG0338_RS116595, SAG0338_RS116590, SAG0338_RS112695, SAG0338_RS119505, SAG0338_RS111860, SAG0338_RS119560, SAG0338_RS119540, SAG0338_RS112700, SAG0338_RS118740, SAG0338_RS113775, SAG0338_RS114740, SAG0338_RS118420, SAG0338_RS113480, SAG0338_RS119460, SAG0338_RS114205, SAG0338_RS111475, SAG0338_RS114190, SAG0338_RS111410, SAG0338_RS114210, SAG0338_RS119465, WP_000754611.1, SAG0338_RS120560, SAG0338_RS118505, SAG0338_RS118510, rpoD, SAG0338_RS111845, SAG0338_RS120705